Valine, leucine and isoleucine degradation in an organism or community that the file does not name
Subsystem of SRR9222072.asm1 (Gibbons-Lab/2021_microbiome_course_data), a genome-scale metabolic model of an organism or community that the file does not name. It holds 6 reactions and 2 genes.
The model file names no subsystems; reactions are grouped by the subsystem or pathway that their identifiers have in BiGG, VMH, KEGG or MetaCyc, so a group may be only a fragment of its pathway.

- 2-Methylprop-2-enoyl-CoA + H2O => (S)-3-Hydroxyisobutyryl-CoA in the cytosol. 3-hydroxyacyl-CoA dehydratase (3-hydroxyisobutyryl-CoA) (mitochondria) (EC 4.2.1.17), no gene assigned.
- 3-Methylbut-2-enoyl-CoA + ATP + Bicarbonate => 3-Methylglutaconyl-CoA + ADP + H+ + Phosphate in the cytosol. Methylcrotonoyl-CoA carboxylase (EC 6.4.1.4), encoded by k79_104_220.
- 3-Methylglutaconyl-CoA + H2O <=> Hydroxymethylglutaryl CoA in the cytosol. Methylglutaconyl-CoA hydratase (EC 4.2.1.18), no gene assigned.
- 4-Methyl-2-oxopentanoate + CoA + NAD+ <=> CO2 + Isovaleryl-CoA + NADH in the cytosol. 2-oxoisovalerate dehydrogenase (acylating; 4-methyl-2-oxopentaoate) (EC 1.2.1.25), encoded by k79_104_173.
- 3-Methyl-2-oxobutanoate + CoA + NAD+ => CO2 + Isobutyryl-CoA + NADH in the cytosol. 2-oxoisovalerate dehydrogenase (acylating; 3-methyl-2-oxobutanoate) (EC 1.2.1.25), encoded by k79_104_173.
- (S)-3-Methyl-2-oxopentanoate + CoA + NAD+ => 2-Methylbutanoyl-CoA + CO2 + NADH in the cytosol. 2-oxoisovalerate dehydrogenase (acylating; 3-methyl-2-oxopentanoate) (EC 1.2.1.25), encoded by k79_104_173.

Genes: k79_104_220, k79_104_173